Cardiolipin Biosynthesis CL(a-15:0/i-15:0/16:0/a-25:0) (SMP0400023)

Organism: Homo sapiens
Category: Metabolite Pathway / Metabolic

Reactions among these elements:
1. Dihydroxyacetone phosphate + NADH => Glycerol 3-phosphate + NAD; enzyme: Glycerol-3-phosphate dehydrogenase [NAD(+)], cytoplasmic (GPD1)

Proteins:
Glycerol-3-phosphate dehydrogenase [NAD(+)], cytoplasmic (GPD1, P21695); 1-Acyl-sn-glycerol-3-phosphate acyltransferase epsilon (AGPAT5, Q9NUQ2); Phosphatidate cytidylyltransferase 2 (CDS2, O95674); CDP-diacylglycerol--glycerol-3-phosphate 3-phosphatidyltransferase, mitochondrial (PGS1, Q32NB8); Phosphatidylglycerophosphatase and protein-tyrosine phosphatase 1 (PTPMT1, Q8WUK0); Cardiolipin synthase (CRLS1, Q9UJA2); Glycerol-3-phosphate acyltransferase

Genes in the diagram:
GPAM

Metabolites:
Anteisopentadecanoyl-CoA; CDP-DG(a-15:0/i-15:0); Coenzyme A; Cytidine monophosphate; Cytidine triphosphate; Dihydroxyacetone phosphate; Glycerol 3-phosphate; Hydrogen Ion; Isopentadecanoyl-CoA; NAD; NADH; PG(16:0/16:0); Phosphate; Pyrophosphate; Water

Description:
Cardiolipin (CL) is an important component of the inner mitochondrial membrane where it constitutes about 20% of the total lipid composition. It is essential for the optimal function of numerous enzymes that are involved in mitochondrial energy metabolism (Wikipedia). Cardiolipin biosynthesis occurs mainly in the mitochondria, but there also exists an alternative synthesis route for CDP-diacylglycerol that takes place in the endoplasmic reticulum. This second route may supplement this pathway. All membrane-localized enzymes are coloured dark green in the image. First, dihydroxyacetone phosphate (or glycerone phosphate) from glycolysis is used by the cytosolic enzyme glycerol-3-phosphate dehydrogenase [NAD(+)] to synthesize sn-glycerol 3-phosphate. Second, the mitochondrial outer membrane enzyme glycerol-3-phosphate acyltransferase esterifies an acyl-group to the sn-1 position of sn-glycerol 3-phosphate to form 1-acyl-sn-glycerol 3-phosphate (lysophosphatidic acid or LPA). Third, the enzyme 1-acyl-sn-glycerol-3-phosphate acyltransferase converts LPA into phosphatidic acid (PA or 1,2-diacyl-sn-glycerol 3-phosphate) by esterifying an acyl-group to the sn-2 position of the glycerol backbone. PA is then transferred to the inner mitochondrial membrane to continue cardiolipin synthesis. Fourth, magnesium-dependent phosphatidate cytidylyltransferase catalyzes the conversion of PA into CDP-diacylglycerol. Fifth, CDP-diacylglycerol--glycerol-3-phosphate 3-phosphatidyltransferase synthesizes phosphatidylglycerophosphate (PGP). Sixth, phosphatidylglycerophosphatase and protein-tyrosine phosphatase dephosphorylates PGP to form phosphatidylglycerol (PG). Last, cardiolipin synthase catalyzes the synthesis of cardiolipin by transferring a phosphatidyl group from a second CDP-diacylglycerol to PG. It requires a divalent metal cation cofactor.

References:
PMID 16678169, PMID 21173190, PMID 22409430, PMID 16460752, PMID 24549054, PMID 7772607, PMID 14702039, PMID 17974005